Starch and sucrose metabolism in Escherichia coli ONT H33 str C48 93
Subsystem of AGORA2 Escherichia coli ONT H33 str C48 93, a genome-scale metabolic model of Escherichia coli ONT H33 str C48 93, version 2.01. It holds 20 reactions and 14 genes.

1. Amylomaltase (maltotriose), EC 2.4.1.25
   Maltose + maltotriose -> D-glucose + Maltotetraose  (cytosol)
   Genes: C4893_RS06310
   MetaNetX MNXR94163

2. Maltose phosphorylase, EC 2.4.1.8
   Maltose + phosphate <-> beta D-Glucose 1-phosphate + D-glucose  (cytosol)
   Genes: C4893_RS16920 and C4893_RS16920
   MetaNetX MNXR93724

3. alpha,alpha-Trehalose:orthophosphate beta-D-glucosyltransferase, EC 2.4.1.64
   phosphate + Trehalose <-> beta D-Glucose 1-phosphate + D-glucose  (cytosol)
   Genes: C4893_RS16920 and C4893_RS16920
   MetaNetX MNXR93767

4. Amylomaltase (maltotetraose), EC 2.4.1.25
   Maltose + Maltotetraose -> D-glucose + maltopentaose  (cytosol)
   Genes: C4893_RS06310
   MetaNetX MNXR94164

5. Amylomaltase (maltopentaose), EC 2.4.1.25
   Maltose + maltopentaose -> D-glucose + Maltohexaose  (cytosol)
   Genes: C4893_RS06310
   MetaNetX MNXR94165

6. Amylomaltase (maltohexaose), EC 2.4.1.25
   Maltose + Maltohexaose -> D-glucose + maltoheptaose  (cytosol)
   Genes: C4893_RS06310
   MetaNetX MNXR94166

7. Maltodextrin phosphorylase (maltoheptaose), EC 2.4.1.1
   maltoheptaose + phosphate <-> D-Glucose 1-phosphate + Maltohexaose  (cytosol)
   Genes: C4893_RS06305
   MetaNetX MNXR39736

8. Maltodextrin phosphorylase (maltopentaose), EC 2.4.1.1
   maltopentaose + phosphate <-> D-Glucose 1-phosphate + Maltotetraose  (cytosol)
   Genes: C4893_RS06305
   MetaNetX MNXR83380

9. Maltodextrin phosphorylase (maltohexaose), EC 2.4.1.1
   Maltohexaose + phosphate <-> D-Glucose 1-phosphate + maltopentaose  (cytosol)
   Genes: C4893_RS06305
   MetaNetX MNXR39735

10. 1,4-beta-D-Glucan glucohydrolase, reversible, EC 3.2.1.21
   cellobiose + H2O <-> 2 beta D-glucose  (cytosol)
   Genes: C4893_RS12315
   MetaNetX MNXR14507

11. glycogen synthase (ADPGlc), EC 2.4.1.21
   ADP alpha-D-glucoside(2-) -> ADP + Glycogen + H+  (cytosol)
   Genes: C4893_RS06255
   MetaNetX MNXR80378

12. glycogen phosphorylase
   Glycogen + phosphate -> D-Glucose 1-phosphate  (cytosol)
   Genes: C4893_RS06305 or C4893_RS06260
   MetaNetX MNXR93939

13. Alpha-Glucosidase, EC 3.2.1.20
   H2O + Maltose -> 2 D-glucose  (cytosol)
   Genes: C4893_RS20605
   KEGG R00028; MetaNetX MNXR101350

14. maltose-6-phosphate hydrolase, EC 3.2.1.122
   H2O + Maltose 6-phosphate -> D-Glucose 6-phosphate + D-glucose  (cytosol)
   MetaNetX MNXR93691

15. alpha,alpha-trehalose-phosphate synthase (UDP-forming), EC 2.4.1.15
   D-Glucose 6-phosphate + UDPglucose -> H+ + alpha,alpha-Trehalose 6-phosphate + UDP  (cytosol)
   Genes: C4893_RS13380
   MetaNetX MNXR69996

16. trehalose-6-phosphate hydrolase, EC 3.2.1.93
   H2O + alpha,alpha-Trehalose 6-phosphate -> D-Glucose 6-phosphate + D-glucose  (cytosol)
   Genes: C4893_RS02295
   MetaNetX MNXR93690

17. trehalose-phosphatase, EC 3.1.3.12
   H2O + alpha,alpha-Trehalose 6-phosphate -> phosphate + Trehalose  (cytosol)
   Genes: C4893_RS13375
   MetaNetX MNXR5121

18. Alpha, Alpha-Trehalase, EC 3.2.1.28
   H2O + Trehalose -> 2 D-glucose  (cytosol)
   Genes: C4893_RS17760 or C4893_RS05830
   KEGG R06103; MetaNetX MNXR95163

19. maltose O-acetyltransferase, EC 2.3.1.79
   Acetyl-CoA + Maltose <-> Acetyl-maltose + CoA  (cytosol)
   Genes: C4893_RS20330
   MetaNetX MNXR3392

20. UDPglucose Pyrophosphohydrolase, EC 3.6.1.45, 3.6.1.8, 3.6.1.9
   H2O + UDPglucose -> D-Glucose 1-phosphate + 2 H+ + UMP  (cytosol)
   Genes: C4893_RS20225
   KEGG R00287; MetaNetX MNXR105070

Genes: C4893_RS06310, C4893_RS12315, C4893_RS06305, C4893_RS06260, C4893_RS06255, C4893_RS20605, C4893_RS20330, C4893_RS16920, C4893_RS02295, C4893_RS13375, C4893_RS13380, C4893_RS17760, C4893_RS05830, C4893_RS20225